AGORA2 Salmonella enterica subsp enterica serovar Agona str 46 E 09: CoA synthesis
Organism: Salmonella enterica subsp enterica serovar Agona str 46 E 09
13 reactions and 12 genes.

1. ATP:Pantothenate 4-Phosphotransferase, EC 2.7.1.33
   ATP + pantetheine <=> ADP + H+ + Pantetheine 4-phosphate  (cytosol)
   Genes: 1265623.3.589_7.peg
   MetaNetX MNXR5843

2. Phosphopantetheine Adenylyltransferase (Ec 2.7.7.3)
   ATP + H+ + Pantetheine 4-phosphate => Dephospho-CoA + Diphosphate  (cytosol)
   Genes: 1265623.3.4489_15.peg
   MetaNetX MNXR4514

3. Dephospho Coenzyme A Kinase, EC 2.7.1.24
   ATP + Dephospho-CoA => ADP + CoA + H+  (cytosol)
   Genes: 1265623.3.2881_12.peg
   Rhea 18248; KEGG R00130; MetaNetX MNXR97762

4. 2 dehydropantoate formaldehyde lyase 3 methyl 2 oxobutanoate forming
   2-Dehydropantoate <=> 3-methyl-2-oxobutanoate + formaldehyde  (cytosol)
   Genes: SA46_RS28335
   MetaNetX MNXR7147

5. 3-methyl-2-oxobutanoate hydroxymethyltransferase, EC 2.1.2.11
   3-methyl-2-oxobutanoate + H2O + 5,10-Methylenetetrahydrofolate => 2-Dehydropantoate + 5,6,7,8-Tetrahydrofolate  (cytosol)
   Genes: 1265623.3.4266.peg
   MetaNetX MNXR3626

6. 2-dehydropantoate 2-reductase, EC 1.1.1.169
   2-Dehydropantoate + H+ + NADPH => NADP+ + (R)-Pantoate  (cytosol)
   Genes: 1265623.3.3514.peg or 1265623.3.3782.peg

7. pantothenate synthase, EC 6.3.2.1
   beta-alanine + ATP + (R)-Pantoate => AMP + H+ + (R)-Pantothenate + Diphosphate  (cytosol)
   Genes: 1265623.3.4267.peg
   MetaNetX MNXR4088

8. Pantothenate Kinase, EC 2.7.1.33
   ATP + (R)-Pantothenate => D-4-Phosphopantothenate + ADP + H+  (cytosol)
   Genes: 1265623.3.589_7.peg
   Rhea 16376; KEGG R03018; MetaNetX MNXR103050

9. Phosphopantothenate-Cysteine Ligase, EC 6.3.2.-, 6.3.2.5
   D-4-Phosphopantothenate + ATP + L-cysteine => N-((R)-4-Phosphopantothenoyl)-L-cysteine + AMP + H+ + Diphosphate  (cytosol)
   Genes: SA46_RS27200
   Rhea 25159; KEGG R04230; MetaNetX MNXR103120

10. Phosphopantothenoylcysteine Decarboxylase, EC 4.1.1.36
   N-((R)-4-Phosphopantothenoyl)-L-cysteine + H+ => CO2 + Pantetheine 4-phosphate  (cytosol)
   Genes: 1265623.3.4484.peg
   Rhea 16796; KEGG R03269; MetaNetX MNXR103098

11. (R)-4-Phosphopantothenate:L-Cysteine Ligase Ec:6.3.2.5
   D-4-Phosphopantothenate + CTP + L-cysteine => N-((R)-4-Phosphopantothenoyl)-L-cysteine + CMP + H+ + Diphosphate  (cytosol)
   Genes: 1265623.3.4484.peg
   MetaNetX MNXR4400

12. acyl-carrier protein synthase, EC 2.7.8.7
   apoprotein + CoA => acyl carrier protein + H+ + adenosine 3,5-bismonophosphate(4-)  (cytosol)
   Genes: SA46_RS23885
   MetaNetX MNXR81542

13. [acyl-carrier-protein] phosphodiesterase, EC 3.1.4.14
   acyl carrier protein + H2O => apoprotein + H+ + Pantetheine 4-phosphate  (cytosol)
   Genes: SA46_RS23225
   MetaNetX MNXR81549

Genes: SA46_RS28335, SA46_RS23885, SA46_RS23225, 1265623.3.2881_12.peg, 1265623.3.3514.peg, 1265623.3.3782.peg, 1265623.3.4266.peg, 1265623.3.4267.peg, 1265623.3.589_7.peg, 1265623.3.4484.peg, SA46_RS27200, 1265623.3.4489_15.peg